# Biosynthesis of ansamycins - Streptomyces malaysiensis subsp. malaysiensis DSM 4137
KEGG pathway smal01051
Organism: Streptomyces malaysiensis subsp. malaysiensis DSM 4137 (Prokaryotes > Bacteria > Actinomycetota > Streptomyces)
Derived from the reference map by orthology, which does not show that the pathway is active here.
Class: Metabolism > Metabolism of terpenoids and polyketides

Reactions:
UDP-glucose => UDP-3-ketoglucose. UDP-glucose + NAD+ <=> UDP-3-ketoglucose + NADH + H+ (R06594, EC 1.1.1.-). Catalysed by oxidoreductase: SMALA_1355, SMALA_0451.
UDP-3-ketoglucose => UDP-kanosamine. UDP-3-ketoglucose + L-Glutamate <=> UDP-kanosamine + 2-Oxoglutarate (R06586, EC 2.6.1.-). Catalysed by 3-amino-5-hydroxybenzoate synthase: SMALA_0450, SMALA_1356.
UDP-kanosamine <=> Kanosamine (R06587). Catalysed by AHBA synthesis associated protein: SMALA_1354, SMALA_0452.
Kanosamine => Kanosamine 6-phosphate. ATP + Kanosamine <=> ADP + Kanosamine 6-phosphate (R06588, EC 2.7.1.179). Catalysed by kanosamine 6-kinase: SMALA_0448, SMALA_1353.
Aminofructose 6-phosphate => Iminoerythrose 4-phosphate. Aminofructose 6-phosphate + D-Ribose 5-phosphate <=> Iminoerythrose 4-phosphate + Sedoheptulose 7-phosphate (R06590, EC 2.2.1.1). Catalysed by transketolase: SMALA_1878, SMALA_6258, SMALA_1403, SMALA_1404, SMALA_7134.
AminoDAHP => AminoDHQ. AminoDAHP <=> AminoDHQ + Orthophosphate (R06592). Catalysed by 5-deoxy-5-amino-3-dehydroquinate synthase: SMALA_0867, SMALA_1358.
AminoDHQ => 5-Amino-5-deoxy-3-dehydroshikimate. AminoDHQ <=> 5-Amino-5-deoxy-3-dehydroshikimate + H2O (R06593). Catalysed by 5-deoxy-5-amino-3-dehydroquinate dehydratase: SMALA_0449, SMALA_1350.
5-Amino-5-deoxy-3-dehydroshikimate => 3-Amino-5-hydroxybenzoate. 5-Amino-5-deoxy-3-dehydroshikimate <=> 3-Amino-5-hydroxybenzoate + H2O (R06595, EC 4.2.1.144). Catalysed by 3-amino-5-hydroxybenzoate synthase: SMALA_0450, SMALA_1356.
20-O-Methyl-19-chloroproansamitocin => N-Demethyl-desepoxymaytansinol. 20-O-Methyl-19-chloroproansamitocin + Carbamoyl phosphate <=> N-Demethyl-desepoxymaytansinol + Orthophosphate (R09853, EC 2.1.3.-). Catalysed by 7-O-carbamoyltransferase: SMALA_0860.
Ansamitocinoside P-3 => 4''-O-Carbamoyl ansamitocinoside P-3. Ansamitocinoside P-3 + Carbamoyl phosphate <=> 4''-O-Carbamoyl ansamitocinoside P-3 + Orthophosphate (R09858, EC 2.1.3.-). Catalysed by 7-O-carbamoyltransferase: SMALA_0860.

Other genes on the map:
SMALA_0858: 3-(3-hydroxyphenyl)propionate hydroxylase [K16022]
SMALA_1351: 3-(3-hydroxyphenyl)propionate hydroxylase [K16022]
SMALA_0475: 3-(3-hydroxyphenyl)propionate hydroxylase [K16022]
SMALA_0465: arylamine N-acetyltransferase [K15466]
SMALA_0857: N-acetyltransferase [K15466]
SMALA_1359: arylamine N-acetyltransferase [K15466]
SMALA_1272: 3-hydroxyacyl-CoA dehydrogenase NAD-binding [K16024]
SMALA_0864: 3-hydroxyacyl-CoA dehydrogenase NAD-binding [K16024]
SMALA_1271: ACP methoxymalonate biosynthesis protein [K16025]
SMALA_1179: putative methoxymalonate biosynthesis protein [K16025]
SMALA_1367: putative methoxymalonate biosynthesis acyl carrier protein [K16025]
SMALA_0863: ACP involved in methoymalonyl-ACP biosynthesis for ansamycin [K16025]
SMALA_1270: acyl-CoA dehydrogenase domain protein [K16026; EC 1.2.99.11]
SMALA_0862: acyl-CoA dehydrogenase domain protein [K16026; EC 1.2.99.11]
SMALA_1269: FkbH like protein [K16027]
SMALA_0861: FkbH like protein [K16027]
SMALA_1273: caffeoyl-CoA O-methyltransferase [K16028]
SMALA_0865: caffeoyl-CoA O-methyltransferase [K16028]
